Path2Models BMID000000142491: Selenocompound metabolism
Organism: Streptococcus pneumoniae SPNA45
7 reactions and 6 genes.
The model assigns no subsystems; reactions are grouped by the KEGG pathway of their KEGG reaction, so a group may be only a fragment of its pathway. Arrows are two-way because the pipeline did not curate directions.

- 2 H(+) + 3 H2O + 3 NADP(+) + hydrogen selenide <-> 5 H(+) + selenous acid + 3 NADPH in the intracellular. Hydrogen selenide:NADP+ oxidoreductase (EC 1.8.1.2, 1.8.1.9), encoded by SPNA45_00659 or SPNA45_00755.
- diphosphate(3-) + AMP + Sem-tRNA(Met) <-> L-selenomethionine + ATP + tRNA(Met) in the intracellular. Selenomethionine:tRNAMet ligase (AMP-forming) (EC 6.1.1.10), encoded by SPNA45_01111.
- 5 H(+) + L-selenomethionine + tetrahydropteroyltri-L-glutamate(4-) <-> 5 H(+) + selenohomocysteine + 5-methyltetrahydropteroyltri-L-glutamate(4-) in the intracellular. 5-methyltetrahydropteroyltri-L-glutamate:L-selenohomocysteine Se-methyltransferase (EC 2.1.1.13, 2.1.1.14), encoded by SPNA45_01513.
- 2 H(+) + NH4(+) + pyruvate + selenohomocysteine <-> 2 H(+) + L-selenocystathionine + H2O in the intracellular. Selenocystathionine L-homocysteine-lyase (deaminating) (EC 4.4.1.8), encoded by SPNA45_00696.
- H(+) + L-alanine zwitterion + an oxidized electron acceptor + hydrogen selenide <-> AH2 + L-selenocysteine zwitterion in the intracellular. L-selenocysteine selenide-lyase (L-alanine-forming) (EC 4.4.1.16), encoded by SPNA45_01178.
- H2O + Se-methyl-L-selenocysteine zwitterion <-> NH4(+) + pyruvate + methylselenol in the intracellular. Se-methyl-L-selenocysteine methaneselenol-lyase (deaminating; pyruvate-forming) (EC 4.4.1.16), encoded by SPNA45_01178.
- 2 H2O + 2 NADP(+) + methylselenol <-> 2 H(+) + Methylselenic acid + 2 NADPH in the intracellular. methaneselenol:NADP+ oxidoreductase (EC 1.8.1.9), encoded by SPNA45_00659 or SPNA45_00755.